Pathway: Pentose and glucuronate interconversions - Streptomyces sp. S1D4-11
KEGG pathway stsd00040
Organism: Streptomyces sp. S1D4-11 (Prokaryotes > Bacteria > Actinomycetota > Streptomyces)
Derived from the reference map by orthology, which does not show that the pathway is active here.
Class: Metabolism > Carbohydrate metabolism

Reactions
UDP-glucose <=> UDP-glucuronate. UDP-glucose + H2O + 2 NAD+ <=> UDP-glucuronate + 2 NADH + 2 H+ (R00286, EC 1.1.1.22). Catalysed by UDPglucose 6-dehydrogenase: HEP87_22735, HEP87_31830.
Pectin => Pectate. Pectin + n H2O <=> n Methanol + Pectate (R02362, EC 3.1.1.11). Catalysed by pectinesterase: HEP87_15150, HEP87_25845.
D-Glucose 1-phosphate => UDP-glucose. UTP + D-Glucose 1-phosphate <=> Diphosphate + UDP-glucose (R00289, EC 2.7.7.9). Catalysed by UTP--glucose-1-phosphate uridylyltransferase: galU (HEP87_23620).
L-Xylulose <=> L-Lyxose (R01906, EC 5.3.1.-). Catalysed by L-rhamnose isomerase / sugar isomerase: rhaI (HEP87_47060).
2,5-Dioxopentanoate => 2-Oxoglutarate. 2,5-Dioxopentanoate + NADP+ + H2O <=> 2-Oxoglutarate + NADPH + H+ (R00264, EC 1.2.1.26). Catalysed by 2,5-dioxopentanoate dehydrogenase: HEP87_04680.
D-Xylose <=> D-Xylulose (R01432, EC 5.3.1.5). Catalysed by xylose isomerase: xylA (HEP87_10140).
Xylitol => D-Xylose. Xylitol + Oxygen <=> D-Xylose + Hydrogen peroxide (R07152, EC 1.1.3.41). Catalysed by alditol oxidase: HEP87_39850.
Pectate => 4-(4-Deoxy-alpha-D-gluc-4-enuronosyl)-D-galacturonate. Pectate <=> 4-(4-Deoxy-alpha-D-gluc-4-enuronosyl)-D-galacturonate + Pectate (R02361, EC 4.2.2.2). Catalysed by pectate lyase: HEP87_15155, HEP87_28125, HEP87_47965; pectate lyase: HEP87_15100, HEP87_47970.
D-Ribulose 5-phosphate <=> D-Xylulose 5-phosphate (R01529, EC 5.1.3.1). Catalysed by ribulose-phosphate 3-epimerase: rpe (HEP87_12400).
D-Ribitol 5-phosphate <=> D-Ribulose 5-phosphate. D-Ribitol 5-phosphate + NADP+ <=> D-Ribulose 5-phosphate + NADPH + H+ (R01525, EC 1.1.1.405). Catalysed by ribitol-5-phosphate 2-dehydrogenase (NADP+) / D-ribitol-5-phosphate cytidylyltransferase: HEP87_19985.
D-Ribulose <=> D-Ribulose 5-phosphate. ATP + D-Ribulose <=> ADP + D-Ribulose 5-phosphate (R01526, EC 2.7.1.16). Catalysed by L-ribulokinase: araB (HEP87_40265).
L-Ribulose <=> L-Ribulose 5-phosphate. ATP + L-Ribulose <=> ADP + L-Ribulose 5-phosphate (R02439, EC 2.7.1.16). Catalysed by L-ribulokinase: araB.
D-Ribitol 5-phosphate <=> CDP-ribitol. CTP + D-Ribitol 5-phosphate <=> Diphosphate + CDP-ribitol (R02921, EC 2.7.7.40). Catalysed by ribitol-5-phosphate 2-dehydrogenase (NADP+) / D-ribitol-5-phosphate cytidylyltransferase: HEP87_19985.
